AGORA2 Enterococcus faecalis ERV68: Nucleotide sugar metabolism
Organism: Enterococcus faecalis ERV68
5 reactions and 12 genes.

1. CDP-3,6-dideoxy-D-glucose 2-epimerase (DDOGE)
   CDP-3,6-dideoxy-D-glucose <-> CDP-3,6-dideoxy-D-mannose  (cytosol)
   Genes: WP_002415852.1 or HMPREF1338_RS06000

2. Glucose-1-Phosphate Thymidylyltransferase (G1PTT), EC 2.7.7.24
   dTTP + D-Glucose 1-phosphate + proton -> dTDP-glucose(2-) + Diphosphate  (cytosol)
   Genes: HMPREF1338_RS18615 or WP_002364387.1

3. DTDPglucose 4, 6-Dehydratase (TDPGDH), EC 4.2.1.46
   dTDP-glucose(2-) -> dTDP-4-dehydro-6-deoxy-alpha-D-glucose(2-) + Water  (cytosol)
   Genes: WP_002383751.1 or WP_002359895.1 or HMPREF1338_RS18515 or HMPREF1338_RS18605

4. ADP:D-ribose-5-phosphate adenylyltransferase (R5PAT)
   ADP + proton + alpha-D-Ribose 5-phosphate <-> ADPribose + hydrogenphosphate  (cytosol)
   Genes: WP_010715108.1 or HMPREF1338_RS16280

5. ATP:D-ribose-5-phosphate 1-phosphotransferase (R5PPT)
   ATP + alpha-D-Ribose 5-phosphate <-> ADP + proton + D-Ribose 1,5-bisphosphate  (cytosol)
   Genes: WP_002356618.1 or HMPREF1338_RS04505

Genes: WP_002415852.1, HMPREF1338_RS06000, HMPREF1338_RS18615, WP_002364387.1, WP_010715108.1, HMPREF1338_RS16280, WP_002356618.1, HMPREF1338_RS04505, WP_002383751.1, WP_002359895.1, HMPREF1338_RS18515, HMPREF1338_RS18605